Ubiquinone and other terpenoid-quinone biosynthesis in Gardnerella vaginalis ATCC 14018 = JCM 11026
Subsystem of 585528.15 (emmamglass/bacterialvaginosis_interactions), a genome-scale metabolic model of Gardnerella vaginalis ATCC 14018 = JCM 11026. It holds 7 reactions and 4 genes.
The model file names no subsystems; reactions are grouped by the subsystem or pathway that their identifiers have in BiGG, VMH, KEGG or MetaCyc, so a group may be only a fragment of its pathway.
Gene identifiers with a prefix, such as gvg:HMPREF0421_21299, appear to be sequence matches in KEGG and can belong to other species.

reaction | equation | compartment | EC | gene rule | PMID
Tyrosine Transaminase | L-Tyrosine + 2-Oxoglutarate <=> p-hydroxyphenylpyruvate + L-Glutamate | cytosol | 2.6.1.1, 2.6.1.5, 2.6.1.57 | gvg:HMPREF0421_21299 or gvg:HMPREF0421_20325 | -
R08774 | 2-Polyprenyl-6-methoxy-1,4-benzoquinone + S-Adenosyl-L-methionine <=> 2-Polyprenyl-3-methyl-6-methoxy-1,4-benzoquinone + S-Adenosyl-homocysteine + H+ | cytosol | 2.1.1.201 | mbar:MSBR2_2594 | -
S-Adenosyl-L-Methione:Demethylmenaquinone Methyltransferase | 2dmmq7 + S-Adenosyl-L-methionine <=> mql7 + S-Adenosyl-homocysteine + H+ | cytosol | 2.1.1.163 | mbar:MSBR2_2594 | -
S-adenosyl-L-methione:demethylmenaquinol methyltransferase | Demethylmenaquinol + S-Adenosyl-L-methionine <=> Menaquinol + S-Adenosyl-homocysteine + H+ | cytosol | 2.1.1.163 | mbar:MSBR2_2594 | -
rxn03397_c | 2-Octaprenyl-6-methoxy-1,4-benzoquinone + S-Adenosyl-L-methionine => 2-Octaprenyl-3-methyl-6-methoxy-1,4-benzoquinone + S-Adenosyl-homocysteine + H+ | cytosol | 2.1.1.201 | mbar:MSBR2_2594 | -
rxn04673 | 1-4-Dihydroxy-2-naphthoate + Phytyl diphosphate => Demethylphylloquinone + CO2 + PPi + 2 H+ | cytosol | 2.5.1.- | gvg:HMPREF0421_20560 | -
rxn04674 | Demethylphylloquinone + S-Adenosyl-L-methionine => Vitamin K1 + S-Adenosyl-homocysteine + H+ | cytosol | 2.1.1.163 | mbar:MSBR2_2594 | -